One subsystem of Path2Models BMID000000140656, a genome-scale metabolic model of Clostridium difficile (strain 630): 2 reactions and 6 genes.
The model assigns no subsystems; reactions are grouped by the KEGG pathway of their KEGG reaction, so a group may be only a fragment of its pathway. Arrows are two-way because the pipeline did not curate directions.

reaction | equation | compartment | EC | gene rule | PMID
L-tyrosine:2-oxoglutarate aminotransferase | 2-oxoglutarate + L-tyrosine zwitterion <=> 3-(4-hydroxyphenyl)pyruvate + L-glutamate | intracellular | 2.6.1.1, 2.6.1.5, 2.6.1.57, 2.6.1.9 | CD630_01070 or CD630_13390 or CD630_28280 or CD630_15490 or CD630_22000 | -
Prephenate:NAD+ oxidoreductase(decarboxylating) | prephenate + NAD(+) <=> NADH(2-) + CO(2) + 3-(4-hydroxyphenyl)pyruvate | intracellular | 1.3.1.12, 1.3.1.43, 1.3.1.52 | CD630_18390 | -

Subsystem: Novobiocin biosynthesis